Escherichia_coli_K12_SEED_model (yw595/SEED): Transport (part 3 of 4)
Organism: Escherichia coli K-12
683 reactions and 221 genes.
The model file names no subsystems; reactions are grouped by the subsystem or pathway that their identifiers have in BiGG, VMH, KEGG or MetaCyc, so a group may be only a fragment of its pathway.

343. sn-glycerol-3-phosphoglycerol transport via ABC system (periplasm)
   H2O [cytosol] + ATP [cytosol] + Glycerophosphoglycerol [perisplam] => ADP [cytosol] + Phosphate [cytosol] + H+ [cytosol] + Glycerophosphoglycerol [cytosol]
   Genes: b3452andb3453andb3450andb3451

344. glycero-3-phospho-1-inositol transport via diffusion (extracellular to periplasm)
   sn-glycero-3-Phospho-1-inositol [extracellular] <=> sn-glycero-3-Phospho-1-inositol [perisplam]
   Genes: b0241orb0929orb1377orb2215

345. sn-glycerol-3-phosphoethanolamine transport via ABC system (periplasm)
   H2O [cytosol] + ATP [cytosol] + sn-glycero-3-Phospho-1-inositol [perisplam] => ADP [cytosol] + Phosphate [cytosol] + H+ [cytosol] + sn-glycero-3-Phospho-1-inositol [cytosol]
   Genes: b3452andb3453andb3450andb3451

346. glycerophosphserine transport via diffusion (extracellular to periplasm)
   Glycerophosphoserine [extracellular] <=> Glycerophosphoserine [perisplam]
   Genes: b0241orb0929orb1377orb2215

347. sn-glycerol-3-phosphoserine transport via ABC system (periplasm)
   H2O [cytosol] + ATP [cytosol] + Glycerophosphoserine [perisplam] => ADP [cytosol] + Phosphate [cytosol] + H+ [cytosol] + Glycerophosphoserine [cytosol]
   Genes: b3452andb3453andb3450andb3451

348. glucose 6-phosphate transport via diffusion (extracellular to periplasm)
   D-glucose-6-phosphate [extracellular] <=> D-glucose-6-phosphate [perisplam]
   Genes: b0241orb0929orb1377orb2215

349. D-galactose 1-phosphate transport via diffusion (extracellular to periplasm)
   D-Galactose 1-phosphate [extracellular] <=> D-Galactose 1-phosphate [perisplam]
   Genes: b0241orb0929orb1377orb2215

350. beta D-galactose transport via diffusion (extracellular to periplasm)
   beta D-Galactose [extracellular] <=> beta D-Galactose [perisplam]
   Genes: b0241orb0929orb1377orb2215

351. L-galactonate transport via diffusion (extracellular to periplasm)
   L-Galactonate [extracellular] <=> L-Galactonate [perisplam]
   Genes: b2215orb1377orb0929orb0241

352. L-galactonate transport via proton symport (periplasm)
   H+ [perisplam] + L-Galactonate [perisplam] <=> H+ [cytosol] + L-Galactonate [cytosol]
   Genes: lgoT

353. D-galactonate transport via diffusion (extracellular to periplasm)
   D-Galactonate [extracellular] <=> D-Galactonate [perisplam]
   Genes: b0241orb0929orb1377orb2215

354. D-galactonate transport via proton symport (periplasm)
   H+ [perisplam] + D-Galactonate [perisplam] <=> H+ [cytosol] + D-Galactonate [cytosol]
   Genes: dgoT

355. D-galactarte transport via diffusion (extracellular to periplasm)
   D-Mucic acid [extracellular] <=> D-Mucic acid [perisplam]
   Genes: b0241orb0929orb1377orb2215

356. D-galactarte transport via proton symport, reversible (periplasm), EC 2.A.3.1.-
   H+ [perisplam] + D-Mucic acid [perisplam] <=> H+ [cytosol] + D-Mucic acid [cytosol]
   Genes: b2789orb3127

357. D-galactose transport via diffusion (extracellular to periplasm)
   Galactose [extracellular] <=> Galactose [perisplam]
   Genes: b0241orb0929orb1377orb2215

358. D-galactose transport via ABC system (periplasm)
   H2O [cytosol] + ATP [cytosol] + Galactose [perisplam] => ADP [cytosol] + Phosphate [cytosol] + H+ [cytosol] + Galactose [cytosol]
   Genes: b2149andb2150andb2148

359. D-galactose transport in via proton symport (periplasm)
   H+ [perisplam] + Galactose [perisplam] <=> H+ [cytosol] + Galactose [cytosol]
   Genes: galP

360. Galactitol transport via diffusion (extracellular to periplasm)
   Dulcose [extracellular] <=> Dulcose [perisplam]
   Genes: b0241orb0929orb1377orb2215

361. D-galacturonate transport via diffusion (extracellular to periplasm)
   D-Galacturonate [extracellular] <=> D-Galacturonate [perisplam]
   Genes: b0241orb0929orb1377orb2215

362. D-galacturonate transport via proton symport, reversible (periplasm), EC 2.A.1.14.-
   H+ [perisplam] + D-Galacturonate [perisplam] <=> H+ [cytosol] + D-Galacturonate [cytosol]
   Genes: exuT

363. D-glucosamine 6-phosphate transport via diffusion (extracellular to periplasm)
   D-Glucosamine phosphate [extracellular] <=> D-Glucosamine phosphate [perisplam]
   Genes: b0241orb0929orb1377orb2215

364. D-glucosamine transport via diffusion (extracellular to periplasm)
   GLUM [extracellular] <=> GLUM [perisplam]
   Genes: b0241orb0929orb1377orb2215

365. GDP transport via diffusion (extracellular to periplasm)
   GDP [extracellular] <=> GDP [perisplam]
   Genes: b0241orb1377orb2215orb0929

366. D-gluconate transport via diffusion (extracellular to periplasm)
   GLCN [extracellular] <=> GLCN [perisplam]
   Genes: b0241orb0929orb1377orb2215

367. D-gluconate transport via proton symport, reversible (periplasm)
   H+ [perisplam] + GLCN [perisplam] <=> H+ [cytosol] + GLCN [cytosol]
   Genes: b3415orb4265orb4321orb4476

368. D-glucarate transport via diffusion (extracellular to periplasm)
   D-Glucarate [extracellular] <=> D-Glucarate [perisplam]
   Genes: b0241orb0929orb1377orb2215

369. D-glucarate transport via proton symport, reversible (periplasm), EC 2.A.3.1.-
   H+ [perisplam] + D-Glucarate [perisplam] <=> H+ [cytosol] + D-Glucarate [cytosol]
   Genes: b3127orb2789

370. glucose transport via diffusion (extracellular to periplasm)
   D-Glucose [extracellular] <=> D-Glucose [perisplam]
   Genes: ((b0241orb0929orb1377orb2215)) or (lamB)

371. D-glucose transport via ABC system (periplasm), EC 7.5.2.-
   H2O [cytosol] + ATP [cytosol] + D-Glucose [perisplam] => ADP [cytosol] + Phosphate [cytosol] + D-Glucose [cytosol] + H+ [cytosol]
   Genes: b2149andb2150andb2148

372. Glucose dehydrogenase (ubiquinone-8 as acceptor) (periplasm)
   H2O [perisplam] + D-Glucose [perisplam] + Ubiquinone-8 [cytosol] => H+ [perisplam] + GLCN [perisplam] + Ubiquinol-8 [cytosol]
   Genes: b0124orb0837

373. D-glucuronate 1-phosphate transport via diffusion (extracellular to periplasm)
   D-Glucuronate 1-phosphate [extracellular] <=> D-Glucuronate 1-phosphate [perisplam]
   Genes: b0241orb0929orb1377orb2215

374. D-glucuronat transport via diffusion (extracellular to periplasm)
   Glucuronate [extracellular] <=> Glucuronate [perisplam]
   Genes: b0241orb0929orb1377orb2215

375. D-glucuronate transport via proton symport, reversible (periplasm), EC 2.A.1.14.-
   H+ [perisplam] + Glucuronate [perisplam] <=> H+ [cytosol] + Glucuronate [cytosol]
   Genes: b3909orb3093

376. L-glutamine transport via diffusion (extracellular to periplasm)
   L-Glutamine [extracellular] <=> L-Glutamine [perisplam]
   Genes: b0929orb1377orb2215orb0241

377. L-glutamine transport via ABC system (periplasm), EC 3.6.3.21, 7.4.2.1
   H2O [cytosol] + ATP [cytosol] + L-Glutamine [perisplam] => ADP [cytosol] + Phosphate [cytosol] + L-Glutamine [cytosol] + H+ [cytosol]
   Genes: b0811andb0810andb0809

378. L-glutamate transport via diffusion (extracellular to periplasm)
   L-Glutamate [extracellular] <=> L-Glutamate [perisplam]
   Genes: b0241orb0929orb1377orb2215

379. L-glutamate transport via ABC system (periplasm), EC 3.6.3.21
   H2O [cytosol] + ATP [cytosol] + L-Glutamate [perisplam] => ADP [cytosol] + Phosphate [cytosol] + L-Glutamate [cytosol] + H+ [cytosol]
   Genes: b0655andb0654andb0653andb0652

380. Glyceraldehyde transport via diffusion (extracellular to periplasm)
   D-Glyceraldehyde [extracellular] <=> D-Glyceraldehyde [perisplam]
   Genes: b0241orb0929orb1377orb2215

381. Glyceraldehyde facilitated diffusion (periplasm)
   D-Glyceraldehyde [perisplam] <=> D-Glyceraldehyde [cytosol]
   Genes: glpF

382. Glycine betaine transport via diffusion (extracellular to periplasm)
   BET [extracellular] <=> BET [perisplam]
   Genes: b0241orb0929orb1377orb2215

383. Glycine betaine transport via ABC system (periplasm), EC 3.A.1.12.-
   H2O [cytosol] + ATP [cytosol] + BET [perisplam] => ADP [cytosol] + Phosphate [cytosol] + H+ [cytosol] + BET [cytosol]
   Genes: b2128andb2129andb2130andb2131

384. Glycine betaine transport via proton symport (periplasm), EC 2.A.1.6.-
   H+ [perisplam] + BET [perisplam] <=> H+ [cytosol] + BET [cytosol]
   Genes: yeaV

385. Glycerol-2-phosphate transport via diffusion (extracellular to periplasm)
   Glycerol 2-phosphate [extracellular] <=> Glycerol 2-phosphate [perisplam]
   Genes: b0241orb0929orb1377orb2215

386. Glycerol-3-phosphate transport via diffusion (extracellular to periplasm)
   Glycerol-3-phosphate [extracellular] <=> Glycerol-3-phosphate [perisplam]
   Genes: b0241orb0929orb1377orb2215

387. sn-Glycerol 3-phosphate transport via ABC system (periplasm), EC 3.6.3.20, 7.6.2.j
   H2O [cytosol] + ATP [cytosol] + Glycerol-3-phosphate [perisplam] => ADP [cytosol] + Phosphate [cytosol] + H+ [cytosol] + Glycerol-3-phosphate [cytosol]
   Genes: b3452andb3453andb3450andb3451

388. Glycerol-3-phosphate : phosphate antiporter (periplasm)
   Phosphate [cytosol] + Glycerol-3-phosphate [perisplam] <=> Phosphate [perisplam] + Glycerol-3-phosphate [cytosol]
   Genes: glpT

389. D-glycerate transport via diffusion (extracellular to periplasm)
   Glycerate [extracellular] <=> Glycerate [perisplam]
   Genes: b0241orb0929orb1377orb2215

390. D-glycerate transport via proton symport, reversible (periplasm)
   H+ [perisplam] + Glycerate [perisplam] <=> H+ [cytosol] + Glycerate [cytosol]
   Genes: b3127orb2789

391. glycolate transport via diffusion (extracellular to periplasm)
   Glycolate [extracellular] <=> Glycolate [perisplam]
   Genes: b0241orb0929orb1377orb2215

392. Glycine transport via diffusion (extracellular to periplasm)
   Glycine [extracellular] <=> Glycine [perisplam]
   Genes: b0241orb0929orb1377orb2215

393. GMP transport via diffusion (extracellular to periplasm)
   GMP [extracellular] <=> GMP [perisplam]
   Genes: b0241orb0929orb1377orb2215

394. guanosine transport via diffusion (extracellular to periplasm)
   Guanosine [extracellular] <=> Guanosine [perisplam]
   Genes: b0241orb0929orb1377orb2215

395. guanosine transport in via proton symport (periplasm)
   H+ [perisplam] + Guanosine [perisplam] <=> H+ [cytosol] + Guanosine [cytosol]
   Genes: nupG

396. glutathione (ox) transport via diffusion (extracellular to periplasm)
   Oxidized glutathione [extracellular] <=> Oxidized glutathione [perisplam]
   Genes: b0241orb0929orb1377orb2215

397. glutathione transport via diffusion (extracellular to periplasm)
   GSH [extracellular] <=> GSH [perisplam]
   Genes: b0241orb0929orb1377orb2215

398. Reduced glutathione via ABC system (periplasm), EC 7.4.2.i
   H2O [cytosol] + ATP [cytosol] + GSH [perisplam] => ADP [cytosol] + Phosphate [cytosol] + GSH [cytosol] + H+ [cytosol]
   Genes: b0829andb0830andb0831andb0832

399. glutathione export via ABC system (cytoplasm to periplasm), EC 3.6.3.M9
   H2O [cytosol] + ATP [cytosol] + GSH [cytosol] => ADP [cytosol] + Phosphate [cytosol] + GSH [perisplam] + H+ [cytosol]
   Genes: b0886andb0887

400. GTP transport via diffusion (extracellular to periplasm)
   GTP [extracellular] <=> GTP [perisplam]
   Genes: b0241orb0929orb1377orb2215

401. Guanine transport via diffusion (extracellular to periplasm)
   Guanine [extracellular] <=> Guanine [perisplam]
   Genes: tsx

402. guanine transport in via proton symport (periplasm)
   H+ [perisplam] + Guanine [perisplam] <=> H+ [cytosol] + Guanine [cytosol]
   Genes: xanP

403. Guanine transport via diffusion (periplasm)
   Guanine [perisplam] <=> Guanine [cytosol]
   Genes: unknown gene

404. hydrogen peroxide transport via diffusion (external)
   H2O2 [extracellular] <=> H2O2 [perisplam]
   Genes: b0241orb0929orb1377orb2215

405. H2O transport via diffusion (extracellular to periplasm)
   H2O [perisplam] => H2O [extracellular]
   Genes: b1377orb0929orb2215orb0241orb3875orb1319orb0957orSPONTANEOUS

406. H2O transport via diffusion (periplasm)
   H2O [cytosol] => H2O [perisplam]
   Genes: b0875orSPONTANEOUS

407. h2s transport (periplasm)
   H2S [cytosol] <=> H2S [perisplam]
   Genes: none (spontaneous)

408. h2s transport via diffusion (extracellular to periplasm)
   H2S [extracellular] <=> H2S [perisplam]
   Genes: b0241orb0929orb1377orb2215

409. hydrogen transport via diffusion (extracellular to periplasm)
   H2 [extracellular] <=> H2 [perisplam]
   Genes: b0241orb0929orb1377orb2215

410. hydrogen transport diffusion (periplasm)
   H2 [perisplam] <=> H2 [cytosol]
   Genes: none (spontaneous)

411. hydrogenase (ubiquinone-8: 2 protons) (periplasm), EC 1.18.99.1
   2 H+ [cytosol] + H2 [cytosol] + Ubiquinone-8 [cytosol] => 2 H+ [perisplam] + Ubiquinol-8 [cytosol]
   Genes: (b0972andb0973andb0974)or(b2994andb2997)or(b2719andb2720andb2721andb2722andb2723andb2724)

412. 3-hydroxycinnamic acid transport via diffusion (extracellular to periplasm)
   3-Coumaric acid [extracellular] <=> 3-Coumaric acid [perisplam]
   Genes: b0241orb0929orb1377orb2215

413. 3-hydroxycinnamic acid transport via proton symport, reversible (periplasm)
   H+ [perisplam] + 3-Coumaric acid [perisplam] <=> H+ [cytosol] + 3-Coumaric acid [cytosol]
   Genes: mhpT

414. Hexadecanoate transport via facilitated irreversible diffusion (extracellular to periplasm)
   Palmitate [extracellular] <=> Palmitate [perisplam]
   Genes: fadL

415. fatty-acid-CoA ligase (hexadecanoate transport via vectoral Co-A coupling), EC 6.2.1.3
   ATP [cytosol] + CoA [cytosol] + H+ [perisplam] + Palmitate [perisplam] <=> PPi [cytosol] + AMP [cytosol] + Palmitoyl-CoA [cytosol]
   Genes: b1701orb1805

416. Hexadecenoate transport via facilitated irreversible diffusion (extracellular to periplasm)
   hexadecenoate [extracellular] <=> hexadecenoate [perisplam]
   Genes: fadL

417. fatty-acid-CoA ligase (hexadecenoate transport via vectoral Co-A coupling), EC 6.2.1.3
   ATP [cytosol] + CoA [cytosol] + H+ [perisplam] + hexadecenoate [perisplam] <=> PPi [cytosol] + AMP [cytosol] + Hexadecenoyl-CoA [cytosol]
   Genes: b1805orb1701

418. Mercury (Hg+2) ABC transporter (periplasm)
   H2O [cytosol] + ATP [cytosol] + Hg2+ [cytosol] => ADP [cytosol] + Phosphate [cytosol] + H+ [cytosol] + Hg2+ [perisplam]
   Genes: zntA

419. mercury (Hg+2) transport out via proton antiport (periplasm)
   H+ [perisplam] + Hg2+ [cytosol] <=> H+ [cytosol] + Hg2+ [perisplam]
   Genes: fieF

420. mercury (Hg+2) transport via diffusion (extracellular to periplasm)
   Hg2+ [extracellular] <=> Hg2+ [perisplam]
   Genes: b0241orb0929orb1377orb2215

421. L-histidine transport via diffusion (extracellular to periplasm)
   L-Histidine [extracellular] <=> L-Histidine [perisplam]
   Genes: b0241orb0929orb1377orb2215

422. L-histidine transport via ABC system (periplasm), EC 3.6.3.21
   H2O [cytosol] + ATP [cytosol] + L-Histidine [perisplam] => ADP [cytosol] + Phosphate [cytosol] + H+ [cytosol] + L-Histidine [cytosol]
   Genes: b2309andb2307andb2306andb2308

423. L-histidine reversible transport via proton symport (periplasm)
   H+ [perisplam] + L-Histidine [perisplam] <=> H+ [cytosol] + L-Histidine [cytosol]
   Genes: aroP

424. L-homoserineserine efflux via proton symport
   H+ [perisplam] + L-Homoserine [cytosol] <=> H+ [cytosol] + L-Homoserine [perisplam]
   Genes: b0813orb3824

425. L-homoserine transport via diffusion (extracellular to periplasm)
   L-Homoserine [extracellular] <=> L-Homoserine [perisplam]
   Genes: b0241orb0929orb1377orb2215

426. 3-(3-hydroxyphenyl)propionate transport via diffusion (extracellular to periplasm)
   Dihydro-3-coumaric acid [extracellular] <=> Dihydro-3-coumaric acid [perisplam]
   Genes: b0241orb0929orb1377orb2215

427. 3-(3-hydroxyphenyl)propionate transport via proton symport, reversible (periplasm)
   H+ [perisplam] + Dihydro-3-coumaric acid [perisplam] <=> H+ [cytosol] + Dihydro-3-coumaric acid [cytosol]
   Genes: mhpT

428. proton transport via diffusion (extracellular to periplasm)
   H+ [perisplam] => H+ [extracellular]
   Genes: b0929orb1377orb2215orb0241

429. Hexanoate transport via diffusion (extracellular to periplasm)
   Hexanoate [extracellular] <=> Hexanoate [perisplam]
   Genes: b0241orb0929orb1377orb2215

430. fatty-acid-CoA ligase (hexanoate transport via vectoral Co-A coupling), EC 6.2.1.3
   ATP [cytosol] + CoA [cytosol] + H+ [perisplam] + Hexanoate [perisplam] <=> PPi [cytosol] + AMP [cytosol] + Hexanoyl-CoA [cytosol]
   Genes: b1805orb1701

431. hexanoate transport via proton symport, reversible (periplasm)
   H+ [perisplam] + Hexanoate [perisplam] <=> H+ [cytosol] + Hexanoate [cytosol]
   Genes: atoE

432. Hypoxanthine transport via diffusion (extracellular to periplasm)
   HYXN [extracellular] <=> HYXN [perisplam]
   Genes: b0241orb0929orb1377orb2215

433. Hypoxanthine transport (periplasm)
   HYXN [perisplam] <=> HYXN [cytosol]
   Genes: unknown gene

434. L-idonate transport via diffusion (extracellular to periplasm)
   L-Idonate [extracellular] <=> L-Idonate [perisplam]
   Genes: b0241orb0929orb1377orb2215

435. L-idonate transport via proton symport, reversible (periplasm), EC 3.6.3.-
   H+ [perisplam] + L-Idonate [perisplam] <=> H+ [cytosol] + L-Idonate [cytosol]
   Genes: idnT

436. L-isoleucine transport via diffusion (extracellular to periplasm)
   L-Isoleucine [extracellular] <=> L-Isoleucine [perisplam]
   Genes: b0241orb0929orb1377orb2215

437. L-isoleucine transport via ABC system (periplasm), EC 3.6.3.22
   H2O [cytosol] + ATP [cytosol] + L-Isoleucine [perisplam] => ADP [cytosol] + Phosphate [cytosol] + H+ [cytosol] + L-Isoleucine [cytosol]
   Genes: b3454andb3455andb3457andb3460andb3456

438. L-isoleucine reversible transport via proton symport (periplasm)
   H+ [perisplam] + L-Isoleucine [perisplam] <=> H+ [cytosol] + L-Isoleucine [cytosol]
   Genes: brnQ

439. IMP transport via diffusion (extracellular to periplasm)
   IMP [extracellular] <=> IMP [perisplam]
   Genes: b0241orb0929orb1377orb2215

440. Indole transport via proton symport, irreversible (periplasm)
   H+ [cytosol] + indol [cytosol] <=> H+ [perisplam] + indol [perisplam]
   Genes: ((b3265andb3266)) or (mtr)

441. Indole transport via diffusion (extracellular to periplasm)
   indol [extracellular] <=> indol [perisplam]
   Genes: b0241orb0929orb1377orb2215

442. inosine transport via diffusion (extracellular to periplasm)
   Inosine [extracellular] <=> Inosine [perisplam]
   Genes: tsx

443. inosine transport in via proton symport (periplasm)
   H+ [perisplam] + Inosine [perisplam] <=> H+ [cytosol] + Inosine [cytosol]
   Genes: (nupG) or (xapB)

444. inositol transport via diffusion (extracellular to periplasm)
   L-Inositol [extracellular] <=> L-Inositol [perisplam]
   Genes: b0241orb0929orb1377orb2215

445. isethionate transport via ABC system (periplasm)
   H2O [cytosol] + ATP [cytosol] + Isethionate [perisplam] => ADP [cytosol] + Phosphate [cytosol] + H+ [cytosol] + Isethionate [cytosol]
   Genes: (b0365andb0366andb0367)or(b0936andb0933andb0934)

446. KDO(2)-lipid IV A transport via ABC system (periplasm)
   H2O [cytosol] + ATP [cytosol] + kdo2-lipid iva [cytosol] => ADP [cytosol] + Phosphate [cytosol] + H+ [cytosol] + kdo2-lipid iva [perisplam]
   Genes: msbA

447. KDO(2)-lipid IV A transport via vector (periplasm to extracellular)
   kdo2-lipid iva [perisplam] <=> kdo2-lipid iva [extracellular]
   Genes: unknown gene

448. Potassium ABC transporter (periplasm), EC 3.6.3.10, 3.6.3.12, 7.2.2.d
   H2O [cytosol] + ATP [cytosol] + K+ [perisplam] => ADP [cytosol] + Phosphate [cytosol] + H+ [cytosol] + K+ [cytosol]
   Genes: b0698andb0697andb0696

449. potassium transport in via proton symport (periplasm), EC 2.A.37.-.-
   H+ [perisplam] + K+ [perisplam] => H+ [cytosol] + K+ [cytosol]
   Genes: b1250or(b1291andb3290andb1363)orb3747or(b1291andb3290andb3849)

450. potassium transport out via proton antiport (periplasm), EC 2.A.37.-.-
   H+ [perisplam] + K+ [cytosol] <=> H+ [cytosol] + K+ [perisplam]
   Genes: b1216orb0842orb3350orb0047

451. potassium transport via diffusion (extracellular to periplasm), EC 1.A.1.-.-
   K+ [extracellular] <=> K+ [perisplam]
   Genes: b0241orb0929orb1377orb2215

452. Lactose transport via diffusion (extracellular to periplasm)
   LACT [extracellular] <=> LACT [perisplam]
   Genes: b0241orb0929orb1377orb2215

453. Lactose transport via proton aniport (periplasm)
   H+ [perisplam] + LACT [cytosol] <=> H+ [cytosol] + LACT [perisplam]
   Genes: b2170orb0070orb1528

454. Lactose transport via proton symport (periplasm)
   H+ [perisplam] + LACT [perisplam] <=> H+ [cytosol] + LACT [cytosol]
   Genes: lacY

455. L-leucine transport via diffusion (extracellular to periplasm)
   L-Leucine [extracellular] <=> L-Leucine [perisplam]
   Genes: b0241orb0929orb1377orb2215

456. L-leucine transport via ABC system (periplasm), EC 3.6.3.22
   H2O [cytosol] + ATP [cytosol] + L-Leucine [perisplam] => ADP [cytosol] + Phosphate [cytosol] + H+ [cytosol] + L-Leucine [cytosol]
   Genes: (b3454andb3455andb3457andb3458andb3456)or(b3454andb3455andb3457andb3460andb3456)

457. L-leucine reversible transport via proton symport (periplasm)
   H+ [perisplam] + L-Leucine [perisplam] <=> H+ [cytosol] + L-Leucine [cytosol]
   Genes: brnQ

458. lipid A transport via ABC system (periplasm), EC 3.6.3.39
   H2O [cytosol] + ATP [cytosol] + kdo2-lipid a [cytosol] => ADP [cytosol] + Phosphate [cytosol] + H+ [cytosol] + kdo2-lipid a [perisplam]
   Genes: msbA

459. lipid A transport via vector (periplasm to extracellular)
   kdo2-lipid a [perisplam] <=> kdo2-lipid a [extracellular]
   Genes: unknown gene

460. lipid (cold) A transport via ABC system (periplasm)
   H2O [cytosol] + ATP [cytosol] + cold adapted KDO(2)-lipid (A) [cytosol] => ADP [cytosol] + Phosphate [cytosol] + H+ [cytosol] + cold adapted KDO(2)-lipid (A) [perisplam]
   Genes: msbA

461. cold lipid A transport via vector (periplasm to extracellular)
   cold adapted KDO(2)-lipid (A) [perisplam] <=> cold adapted KDO(2)-lipid (A) [extracellular]
   Genes: unknown gene

462. L-lactate transport via diffusion (extracellular to periplasm)
   L-Lactate [extracellular] <=> L-Lactate [perisplam]
   Genes: b0241orb0929orb1377orb2215

463. L-lactate reversible transport via proton symport (periplasm)
   H+ [perisplam] + L-Lactate [perisplam] <=> H+ [cytosol] + L-Lactate [cytosol]
   Genes: b3603orb2975

464. L-Lyxose transport via diffusion (extracellular to periplasm)
   L-Lyxose [extracellular] <=> L-Lyxose [perisplam]
   Genes: b0241orb0929orb1377orb2215

465. L-Lyxose transport via proton symport (periplasm)
   H+ [perisplam] + L-Lyxose [perisplam] <=> H+ [cytosol] + L-Lyxose [cytosol]
   Genes: rhaT

466. D-Malate transport via diffusion (extracellular to periplasm)
   D-Malate [extracellular] <=> D-Malate [perisplam]
   Genes: b1377orb0929orb2215orb0241

467. D-Malate transport via proton symport (2 H) (periplasm)
   2 H+ [perisplam] + D-Malate [perisplam] <=> 2 H+ [cytosol] + D-Malate [cytosol]
   Genes: dctA

468. Malate transport via proton symport (2 H) (periplasm)
   2 H+ [perisplam] + L-Malate [perisplam] <=> 2 H+ [cytosol] + L-Malate [cytosol]
   Genes: dctA

469. Malate transport via proton symport (3 H) (periplasm)
   3 H+ [perisplam] + L-Malate [perisplam] <=> 3 H+ [cytosol] + L-Malate [cytosol]
   Genes: b4138orb4123

470. maltohexaose transport via diffusion (extracellular to periplasm) irreversible
   Maltohexaose [extracellular] <=> Maltohexaose [perisplam]
   Genes: lamB

471. maltohexaose transport via ABC system (periplasm)
   H2O [cytosol] + ATP [cytosol] + Maltohexaose [perisplam] => ADP [cytosol] + Phosphate [cytosol] + H+ [cytosol] + Maltohexaose [cytosol]
   Genes: b4034andb4033andb4032andb4035

472. maltopentaoseMaltotriose transport via diffusion (extracellular to periplasm) irreversible
   Maltopentaose [extracellular] <=> Maltopentaose [perisplam]
   Genes: lamB

473. maltopentaose transport via ABC system (periplasm)
   H2O [cytosol] + ATP [cytosol] + Maltopentaose [perisplam] => ADP [cytosol] + Phosphate [cytosol] + H+ [cytosol] + Maltopentaose [cytosol]
   Genes: b4034andb4033andb4032andb4035

474. maltoseMaltotriose transport via diffusion (extracellular to periplasm) irreversible
   Maltose [extracellular] <=> Maltose [perisplam]
   Genes: lamB

475. maltose transport via ABC system (periplasm), EC 3.6.3.18, 3.6.3.19, 3.A.1.1.-
   H2O [cytosol] + ATP [cytosol] + Maltose [perisplam] => ADP [cytosol] + Phosphate [cytosol] + H+ [cytosol] + Maltose [cytosol]
   Genes: b4034andb4033andb4032andb4035

476. Maltotriose transport via diffusion (extracellular to periplasm) irreversible
   Amylotriose [extracellular] <=> Amylotriose [perisplam]
   Genes: lamB

477. Maltotriose transport via ABC system (periplasm), EC 3.6.3.18
   H2O [cytosol] + ATP [cytosol] + Amylotriose [perisplam] => ADP [cytosol] + Phosphate [cytosol] + H+ [cytosol] + Amylotriose [cytosol]
   Genes: b4034andb4033andb4032andb4035

478. maltotetraoseMaltotriose transport via diffusion (extracellular to periplasm) irreversible
   Maltotetraose [extracellular] <=> Maltotetraose [perisplam]
   Genes: lamB

479. maltotetraose transport via ABC system (periplasm), EC 3.6.3.18, 7.5.2.1
   H2O [cytosol] + ATP [cytosol] + Maltotetraose [perisplam] => ADP [cytosol] + Phosphate [cytosol] + H+ [cytosol] + Maltotetraose [cytosol]
   Genes: b4034andb4033andb4032andb4035

480. Mannose 6-phosphate transport via diffusion (extracellular to periplasm)
   D-mannose-6-phosphate [extracellular] <=> D-mannose-6-phosphate [perisplam]
   Genes: b0241orb0929orb1377orb2215

481. 2-O-alpha-mannosyl-D-glycerate transport via diffusion (extracellular to periplasm)
   alpha-Mannosylglycerate [extracellular] <=> alpha-Mannosylglycerate [perisplam]
   Genes: b0241orb0929orb1377orb2215

482. D-mannose transport via diffusion (extracellular to periplasm)
   D-Mannose [extracellular] <=> D-Mannose [perisplam]
   Genes: b0241orb0929orb1377orb2215

483. melibiose transport via diffusion (extracellular to periplasm)
   Melibiose [extracellular] <=> Melibiose [perisplam]
   Genes: b0241orb0929orb1377orb2215

484. melibiose transport in via symport (periplasm)
   H+ [perisplam] + Melibiose [perisplam] <=> H+ [cytosol] + Melibiose [cytosol]
   Genes: melB

485. melibiose transport in via antiport (periplasm)
   H+ [perisplam] + Melibiose [cytosol] <=> H+ [cytosol] + Melibiose [perisplam]
   Genes: ydeA

486. D-methionine transport via diffusion (extracellular to periplasm)
   D-Methionine [extracellular] <=> D-Methionine [perisplam]
   Genes: b0241orb0929orb1377orb2215

487. D-methionine transport via ABC system (periplasm), EC 7.4.2.j
   H2O [cytosol] + ATP [cytosol] + D-Methionine [perisplam] => ADP [cytosol] + Phosphate [cytosol] + H+ [cytosol] + D-Methionine [cytosol]
   Genes: b0198andb0199andb0197

488. L-methionine S-oxide diffusion (extracellular)
   L-Methionine Sulfoxide [extracellular] <=> L-Methionine Sulfoxide [perisplam]
   Genes: b0241orb0929orb1377orb2215

489. L-methionine S-oxide transport via ABC system (periplasm)
   H2O [cytosol] + ATP [cytosol] + L-Methionine Sulfoxide [perisplam] => ADP [cytosol] + Phosphate [cytosol] + H+ [cytosol] + L-Methionine Sulfoxide [cytosol]
   Genes: unknown gene

490. L-methionine R-oxide diffusion (extracellular)
   L-methionine-R-sulfoxide [extracellular] <=> L-methionine-R-sulfoxide [perisplam]
   Genes: b0241orb0929orb1377orb2215

491. L-methionine R-oxide transport via ABC system (periplasm)
   H2O [cytosol] + ATP [cytosol] + L-methionine-R-sulfoxide [perisplam] => ADP [cytosol] + Phosphate [cytosol] + H+ [cytosol] + L-methionine-R-sulfoxide [cytosol]
   Genes: unknown gene

492. L-methionine transport via diffusion (extracellular to periplasm)
   L-Methionine [extracellular] <=> L-Methionine [perisplam]
   Genes: b0241orb0929orb1377orb2215

493. L-methionine transport via ABC system (periplasm), EC 3.6.3.22
   H2O [cytosol] + ATP [cytosol] + L-Methionine [perisplam] => ADP [cytosol] + Phosphate [cytosol] + L-Methionine [cytosol] + H+ [cytosol]
   Genes: b0198andb0199andb0197

494. magnesium (Mg+2) transport via diffusion (extracellular to periplasm), EC 1.A.35.-.-
   Mg_Mg [extracellular] <=> Mg_Mg [perisplam]
   Genes: b0241orb0929orb1377orb2215

495. magnesium (Mg+2) transport in/out via proton antiport (periplasm)
   2 H+ [cytosol] + Mg_Mg [perisplam] <=> 2 H+ [perisplam] + Mg_Mg [cytosol]
   Genes: unknown gene

496. magnesium (+2) transport in via diffusion, EC 1.A.35.-.-
   Mg_Mg [perisplam] => Mg_Mg [cytosol]
   Genes: corA

497. Magnesium (Mg+2) ABC transporter (ubtake, periplasm), EC 3.6.3.2, 7.2.2.m
   H2O [cytosol] + ATP [cytosol] + Mg_Mg [perisplam] => ADP [cytosol] + Phosphate [cytosol] + H+ [cytosol] + Mg_Mg [cytosol]
   Genes: mgtA

498. myo-inositol phosphate transport via diffusion (extracellular to periplasm)
   Phytate [extracellular] <=> Phytate [perisplam]
   Genes: unknown gene

499. S-methyl-L-methionine transport via diffusion (extracellular to periplasm)
   S-Methyl-L-methionine [extracellular] <=> S-Methyl-L-methionine [perisplam]
   Genes: b0241orb0929orb1377orb2215

500. S-methylmethionine permease (periplasm)
   H+ [perisplam] + S-Methyl-L-methionine [perisplam] => H+ [cytosol] + S-Methyl-L-methionine [cytosol]
   Genes: mmuP

501. mannitol transport via diffusion (extracellular to periplasm)
   D-Mannitol [extracellular] <=> D-Mannitol [perisplam]
   Genes: b0241orb0929orb1377orb2215

502. Manganese (Mn+2) transport via diffusion (extracellular to periplasm)
   Mn2+ [extracellular] <=> Mn2+ [perisplam]
   Genes: b0241orb0929orb1377orb2215

503. manganese (Mn+2) transport out via proton antiport (periplasm)
   Mn2+ [cytosol] + H+ [perisplam] <=> Mn2+ [perisplam] + H+ [cytosol]
   Genes: b3915orb0752

504. manganese transport in via permease (no H+)
   Mn2+ [perisplam] => Mn2+ [cytosol]
   Genes: zupT

505. manganese (Mn+2) transport in via proton symport (periplasm), EC 2.A.55.-.-
   Mn2+ [perisplam] + H+ [perisplam] => Mn2+ [cytosol] + H+ [cytosol]
   Genes: mntH

506. molybdate transport via diffusion (extracellular to periplasm)
   Molybdate [extracellular] <=> Molybdate [perisplam]
   Genes: b0241orb0929orb1377orb2215

507. murein polymerizing transglycosylase
   2 Undecaprenyl-diphospho-N-acetylmuramoyl--N-acetylglucosamine-L-ala-D-glu-meso-2-6-diaminopimeloyl-D-ala-D-ala [cytosol] => 2 H+ [cytosol] + 2 Bactoprenyl diphosphate [perisplam] + two linked disacharide pentapeptide murein units (uncrosslinked, middle of chain) [perisplam]
   Genes: b2519orb0149orb3396

508. murein polymerizing transglycosylase 2 (three linked units)
   Undecaprenyl-diphospho-N-acetylmuramoyl--N-acetylglucosamine-L-ala-D-glu-meso-2-6-diaminopimeloyl-D-ala-D-ala [cytosol] + two linked disacharide pentapeptide murein units (uncrosslinked, middle of chain) [perisplam] <=> Bactoprenyl diphosphate [cytosol] + three linked disacharide pentapeptide murein units (uncrosslinked, middle of chain) [perisplam]
   Genes: b0149orb2519orb3396

509. methanesulfonate transport via diffusion (extracellular to periplasm)
   methanesulfonate [extracellular] <=> methanesulfonate [perisplam]
   Genes: b0241orb0929orb1377orb2215

510. methanesulfonate transport via ABC system (periplasm)
   H2O [cytosol] + ATP [cytosol] + methanesulfonate [perisplam] => ADP [cytosol] + Phosphate [cytosol] + H+ [cytosol] + methanesulfonate [cytosol]
   Genes: b0936andb0933andb0934

511. nitrious oxide transport via diffusion (extracellular to periplasm)
   Nitrous oxide [extracellular] <=> Nitrous oxide [perisplam]
   Genes: b0241orb0929orb1377orb2215

512. nitrious oxide transport (diffusion)
   Nitrous oxide [perisplam] <=> Nitrous oxide [cytosol]
   Genes: none (spontaneous)

513. Nicotinic acid transport via diffusion (extracellular to periplasm)
   Niacin [extracellular] <=> Niacin [perisplam]
   Genes: b0241orb0929orb1377orb2215

514. Nicotinic acid uptake (periplasm)
   Niacin [perisplam] <=> Niacin [cytosol]
   Genes: unknown gene

515. NADH dehydrogenase (ubiquinone-8 & 3 protons) (periplasm), EC 1.6.5.3
   NADH [cytosol] + 4 H+ [cytosol] + Ubiquinone-8 [cytosol] <=> NAD [cytosol] + 3 H+ [perisplam] + Ubiquinol-8 [cytosol]
   Genes: b2276andb2277andb2278andb2279andb2280andb2281andb2282andb2283andb2284andb2285andb2286andb2287andb2288

516. sodium proton antiporter (H:NA is 1.5) (periplasm)
   3 H+ [perisplam] => 3 H+ [cytosol]
   Genes: nhaB

517. ammonia transport via diffusion (extracellular to periplasm)
   NH3 [extracellular] <=> NH3 [perisplam]
   Genes: b0241orb0929orb1377orb2215

518. ammonia reversible transport (periplasm)
   NH3 [perisplam] <=> NH3 [cytosol]
   Genes: b0451orSPONTANEOUS

519. nickel transport via diffusion (extracellular to periplasm)
   Ni2+ [extracellular] <=> Ni2+ [perisplam]
   Genes: b0241orb0929orb1377orb2215

520. nickle (Ni+2) transport out via proton antiport (periplasm)
   H+ [perisplam] + Ni2+ [cytosol] <=> H+ [cytosol] + Ni2+ [perisplam]
   Genes: b3915orb0752

521. nickel (+2) transport in via permease (no H+)
   Ni2+ [perisplam] => Ni2+ [cytosol]
   Genes: corA